# De Novo Triacylglycerol Biosynthesis TG(22:2(13Z,16Z)/22:5(7Z,10Z,13Z,16Z,19Z)/22:5(7Z,10Z,13Z,16Z,19Z)) (SMP0025208, PW026083)

Organism: Homo sapiens
Category: Metabolic

## Summary
A triglyceride (TG, triacylglycerol, TAG, or triacylglyceride) is an ester derived from glycerol and three fatty acids. Triglycerides are the main constituents of body fat in humans and other animals, as well as vegetable fat. They are also present in the blood to enable the bidirectional transference of adipose fat and blood glucose from the liver, and are a major component of human skin oils. (Wikipedia) De novo biosynthesis of triglycerides is also known as the phosphatidic acid pathway, and it is mainly associated with the liver and adipose tissue. All membrane-localized enzymes are coloured dark green in the image. First, dihydroxyacetone phosphate (or glycerone phosphate) from glycolysis is used by the cytosolic enzyme glycerol-3-phosphate dehydrogenase [NAD(+)] to synthesize sn-glycerol 3-phosphate. Second, the mitochondrial outer membrane enzyme glycerol-3-phosphate acyltransferase esterifies an acyl-group to the sn-1 position of sn-glycerol 3-phosphate to form 1-acyl-sn-glycerol 3-phosphate (lysophosphatidic acid or LPA). The next three steps are localized to the endoplasmic reticulum membrane. The enzyme 1-acyl-sn-glycerol-3-phosphate acyltransferase converts LPA into phosphatidic acid (1,2-diacyl-sn-glycerol 3-phosphate) by esterifying an acyl-group to the sn-2 position of the glycerol backbone. Next, magnesium-dependent phosphatidate phosphatase catalyzes the conversion of phosphatidic acid into diacylglycerol. Last, the enzyme diacylglycerol O-acyltransferase synthesizes triacylglycerol from diacylglycerol and a fatty acyl-CoA.

## Steps
1. NADH + Dihydroxyacetone phosphate + Hydrogen Ion => NAD + Glycerol 3-phosphate; catalyst: Glycerol-3-phosphate dehydrogenase [NAD(+)], cytoplasmic (GPD1)
2. Docosadienoyl-CoA + Glycerol 3-phosphate => Coenzyme A + LPA(22:2(13Z,16Z)/0:0); catalyst: Glycerol-3-phosphate acyltransferase 1, mitochondrial (GPAM)
3. Clupanodonoyl-CoA + LPA(22:2(13Z,16Z)/0:0) => Coenzyme A + PA(22:2(13Z,16Z)/22:5(7Z,10Z,13Z,16Z,19Z)); catalyst: 1-acyl-sn-glycerol-3-phosphate acyltransferase alpha (AGPAT1)
4. Water + PA(22:2(13Z,16Z)/22:5(7Z,10Z,13Z,16Z,19Z)) => DG(22:2(13Z,16Z)/22:5(7Z,10Z,13Z,16Z,19Z)/0:0) + Phosphate; catalyst: Phosphatidate phosphatase LPIN1 (LPIN1)
5. Clupanodonoyl-CoA + DG(22:2(13Z,16Z)/22:5(7Z,10Z,13Z,16Z,19Z)/0:0) => Coenzyme A + TG(22:2(13Z,16Z)/22:5(7Z,10Z,13Z,16Z,19Z)/22:5(7Z,10Z,13Z,16Z,19Z)); catalyst: Diacylglycerol O-acyltransferase 1 (DGAT1)

## Linked pathways
Glycolysis via Dihydroxyacetone phosphate

## Proteins
Glycerol-3-phosphate acyltransferase 1, mitochondrial (GPAM, Q9HCL2); Glycerol-3-phosphate dehydrogenase [NAD(+)], cytoplasmic (GPD1, P21695); 1-acyl-sn-glycerol-3-phosphate acyltransferase alpha (AGPAT1, Q99943); Diacylglycerol O-acyltransferase 1 (DGAT1, O75907); Phosphatidate phosphatase LPIN1 (LPIN1, Q14693)

## Metabolites
Clupanodonoyl-CoA; Coenzyme A; DG(22:2(13Z,16Z)/22:5(7Z,10Z,13Z,16Z,19Z)/0:0); Dihydroxyacetone phosphate; Docosadienoyl-CoA; Glycerol 3-phosphate; Hydrogen Ion; LPA(22:2(13Z,16Z)/0:0); NAD; NADH; PA(22:2(13Z,16Z)/22:5(7Z,10Z,13Z,16Z,19Z)); Phosphate; TG(22:2(13Z,16Z)/22:5(7Z,10Z,13Z,16Z,19Z)/22:5(7Z,10Z,13Z,16Z,19Z)); Water

## References
PMID 18238778, PMID 21873652, PMID 16214399, PMID 8944226, PMID 24549054, PMID 7772607, PMID 14702039, PMID 17974005